Peptide metabolism in Peptostreptococcus stomatis DSM 17678
Subsystem of Peptostreptococcus_stomatis_DSM_17678 (TobyL98/RP2_gutFBA), a genome-scale metabolic model of Peptostreptococcus stomatis DSM 17678. It holds 18 reactions and 3 genes.

1. Hydrolysis of L-alanyl-L-aspartate
   H2O + L-alanyl-L-aspartate <-> L-aspartate(1-) + L-alanine  (cytosol)
   Genes: g.2602.peg.23 or (g.2602.peg.896 or g.2602.peg.1373)

2. Hydrolysis of L-alanyl-L-glutamine
   H2O + L-alanyl-L-glutamine <-> L-glutamine + L-alanine  (cytosol)
   Genes: g.2602.peg.23 or (g.2602.peg.896 or g.2602.peg.1373)

3. Hydrolysis of L-alanyl-L-glutamate
   H2O + L-alanyl-L-glutamate <-> L-glutamate(1-) + L-alanine  (cytosol)
   Genes: g.2602.peg.23 or (g.2602.peg.1373 or g.2602.peg.896)

4. Hydrolysis of L-alanylglycine
   H2O + L-alanylglycine <-> L-alanine + Glycine  (cytosol)
   Genes: g.2602.peg.23 or (g.2602.peg.896 or g.2602.peg.1373)

5. Hydrolysis of L-alanyl-L-histidine
   H2O + L-alanyl-L-histidine <-> L-alanine + L-histidine  (cytosol)
   Genes: g.2602.peg.23 or (g.2602.peg.1373 or g.2602.peg.896)

6. Hydrolysis of L-alanyl-L-leucine
   H2O + L-alanyl-L-leucine <-> L-alanine + L-leucine  (cytosol)
   Genes: g.2602.peg.23 or (g.2602.peg.896 or g.2602.peg.1373)

7. Hydrolysis of L-alanyl-L-threonine
   H2O + L-alanyl-L-threonine <-> L-alanine + L-threonine  (cytosol)
   Genes: g.2602.peg.23 or (g.2602.peg.1373 or g.2602.peg.896)

8. Hydrolysis of L-methionyl-L-alanine
   H2O + L-methionyl-L-alanine <-> L-alanine + L-methionine  (cytosol)
   Genes: g.2602.peg.23 or (g.2602.peg.896 or g.2602.peg.1373)

9. Hydrolysis of Glycyl-L-methionine
   H2O + Glycyl-L-methionine <-> Glycine + L-methionine  (cytosol)
   Genes: g.2602.peg.23 or (g.2602.peg.896 or g.2602.peg.1373)

10. Hydrolysis of Glycyl-L-asparagine
   H2O + Glycyl-L-asparagine <-> Glycine + L-asparagine  (cytosol)
   Genes: g.2602.peg.23 or (g.2602.peg.896 or g.2602.peg.1373)

11. Hydrolysis of Glycyl-L-aspartate
   H2O + Glycyl-L-aspartate <-> L-aspartate(1-) + Glycine  (cytosol)
   Genes: g.2602.peg.23 or (g.2602.peg.896 or g.2602.peg.1373)

12. Hydrolysis of Glycyl-L-glutamine
   H2O + Glycyl-L-glutamine <-> L-glutamine + Glycine  (cytosol)
   Genes: g.2602.peg.23 or (g.2602.peg.1373 or g.2602.peg.896)

13. Hydrolysis of Glycyl-L-glutamate
   H2O + Glycyl-L-glutamate <-> L-glutamate(1-) + Glycine  (cytosol)
   Genes: g.2602.peg.23 or (g.2602.peg.896 or g.2602.peg.1373)

14. hydrolysis of Glycylleucine in the small intestine for cellular uptake, EC 3.4.11.2
   H2O + Glycylleucine <-> Glycine + L-leucine  (cytosol)
   Genes: g.2602.peg.23 or (g.2602.peg.1373 or g.2602.peg.896)

15. hydrolysis of glycylphenylalanine, EC 3.4.11.2, 3.4.13
   H2O + Glycylphenylalanine <-> Glycine + L-phenylalanine  (cytosol)
   Genes: g.2602.peg.23 or (g.2602.peg.1373 or g.2602.peg.896)

16. hydrolysis of Prolylglycine in the small intestine for cellular uptake, EC 3.4.13.18
   H2O + Glycylproline <-> Glycine + L-proline  (cytosol)
   Genes: g.2602.peg.23 or (g.2602.peg.896 or g.2602.peg.1373)

17. Hydrolysis of Glycyl-L-tyrosine
   H2O + Glycyl-L-tyrosine <-> Glycine + L-tyrosine  (cytosol)
   Genes: g.2602.peg.23 or (g.2602.peg.1373 or g.2602.peg.896)

18. Gly-Cys aminopeptidase
   H2O + Gly-Cys -> Glycine + L-cysteine  (cytosol)
   Genes: g.2602.peg.23 or (g.2602.peg.1373 or g.2602.peg.896)